One subsystem of MGYG000316505.gff (ParkinsonLab/ChickenGIT_modeling), a genome-scale metabolic model of an organism or community that the file does not name: 3 reactions and 5 genes.

- H2O + ATP => Phosphate + H+ + ADP in the cytosol. ATP phosphohydrolase (protein-secreting) (EC 7.5.2.4, 3.6.3.40), encoded by MGYG000316505_10_2980_1220 or MGYG000316505_26_12134_12832.
- H2O [cytosol] + ATP [cytosol] + Phosphate [extracellular space] => 2 Phosphate [cytosol] + H+ [cytosol] + ADP [cytosol]. phosphate-transporting ATPase (EC 3.6.3.27, 3.A.1.7.-, 7.3.2.1), encoded by MGYG000316505_24_25110_24112.
- H2O [cytosol] + ATP [cytosol] + fe3 [extracellular space] => Phosphate [cytosol] + H+ [cytosol] + ADP [cytosol] + fe3 [cytosol]. ATP phosphohydrolase (ferric-ion-transporting) (EC 3.6.3.30, 7.2.2.e), encoded by MGYG000316505_10_2980_1220 or MGYG000316505_17_37014_34612 or MGYG000316505_8_52014_53459.

Genes: MGYG000316505_10_2980_1220, MGYG000316505_26_12134_12832, MGYG000316505_24_25110_24112, MGYG000316505_17_37014_34612, MGYG000316505_8_52014_53459

Subsystem: arsenate detoxification I